Lysine biosynthesis in an organism or community that the file does not name
Subsystem of GCF_022693485.1 (pascalaldo/bigg_models_data), a genome-scale metabolic model of an organism or community that the file does not name. It holds 4 reactions and 3 genes.
The model file names no subsystems; reactions are grouped by the subsystem or pathway that their identifiers have in BiGG, VMH, KEGG or MetaCyc, so a group may be only a fragment of its pathway.

reaction | equation | compartment | EC | gene rule | PMID
Dihydrodipicolinate reductase (NADH) reversible | 2,3-Dihydrodipicolinate + H+ + NADH => NAD+ + 2,3,4,5-Tetrahydrodipicolinate | cytosol | 1.3.1.26 | CLOINNGCF_022693485_18370 | -
L-2,3,4,5-tetrahydrodipicolinate N2-acetyltransferase | Acetyl-CoA + H2O + 2,3,4,5-Tetrahydrodipicolinate <=> CoA + N-Acetyl-L-2-amino-6-oxopimelate | cytosol | 2.3.1.-, 2.3.1.89 | CLOINNGCF_022693485_18365 | -
E N-acetyl-L,L-diaminopimelate aminotransferase | L-Glutamate + N-Acetyl-L-2-amino-6-oxopimelate <=> 2-Oxoglutarate + N6-Acetyl-LL-2,6-diaminoheptanedioate | cytosol | 2.6.1.- | - | -
N-acetyl-L,L-diaminopimelate deacetylase | H2O + N6-Acetyl-LL-2,6-diaminoheptanedioate <=> LL-2,6-Diaminoheptanedioate + Acetate | cytosol | 3.5.1.47 | CLOINNGCF_022693485_18395 | -

Genes: CLOINNGCF_022693485_18395, CLOINNGCF_022693485_18370, CLOINNGCF_022693485_18365